One subsystem of 2702.514 (emmamglass/bacterialvaginosis_interactions), a genome-scale metabolic model of Gardnerella vaginalis: 14 reactions and 13 genes.
The model file names no subsystems; reactions are grouped by the subsystem or pathway that their identifiers have in BiGG, VMH, KEGG or MetaCyc, so a group may be only a fragment of its pathway.
Identifiers like daa:AKL17_1428 are KEGG genes, often of other species, which seem to stand in for this genome's matching genes.

1. ANPRT, EC 2.4.2.18
   Anthranilate + PRPP -> N-5-phosphoribosyl-anthranilate + PPi + H+  (cytosol)
   Genes: daa:AKL17_1428

2. N-(5-Phospho-beta-D-ribosyl)anthranilate ketol-isomerase, EC 5.3.1.24
   N-5-phosphoribosyl-anthranilate <-> 1-(2-carboxyphenylamino)-1-deoxyribulose 5-phosphate  (cytosol)

3. 1-(2-Carboxyphenylamino)-1-Deoxy-D-Ribulose-5-Phosphate Carboxy-Lyase(Cyclizing), EC 4.1.1.48
   1-(2-carboxyphenylamino)-1-deoxyribulose 5-phosphate + H+ -> H2O + CO2 + Indoleglycerol phosphate  (cytosol)

4. Shikimate 5-Dehydrogenase, EC 1.1.1.25, 1.1.1.282
   Shikimate + NADP <-> 3-Dehydroshikimate + NADPH + H+  (cytosol)
   Genes: ptp:RCA23_c30470 or gvg:HMPREF0421_20764

5. 3-DEHYDROQUINATE-DEHYDRATASE-RXN, EC 4.2.1.10
   5-Dehydroquinate <-> H2O + 3-Dehydroshikimate  (cytosol)
   Genes: gvg:HMPREF0421_21085

6. L-Arogenate hydro-lyase (decarboxylating), EC 4.2.1.51, 4.2.1.91
   Pretyrosine + H+ -> L-Phenylalanine + H2O + CO2  (cytosol)
   Genes: bbay:A4V04_08065 or vbr:A6E01_16510 or gvh:HMPREF9231_0415

7. ATP:shikimate 3-phosphotransferase, EC 2.7.1.71
   ATP + Shikimate <-> 3-phosphoshikimate + ADP + H+  (cytosol)
   Genes: gvg:HMPREF0421_21086

8. 3-Phosphoshikimate 1-Carboxyvinyltransferase, EC 2.5.1.19
   Phosphoenolpyruvate + 3-phosphoshikimate -> 5-O--1-Carboxyvinyl-3-phosphoshikimate + Phosphate  (cytosol)
   Genes: gvg:HMPREF0421_20573

9. Chorismate Synthase, EC 4.2.3.5
   5-O--1-Carboxyvinyl-3-phosphoshikimate -> Phosphate + Chorismate  (cytosol)
   Genes: gvg:HMPREF0421_21087

10. Chorismate Mutase, EC 5.4.99.5
   Chorismate -> Prephenate  (cytosol)
   Genes: gvh:HMPREF9231_0415 or gvh:HMPREF9231_1339

11. Prephenate Dehydratase, EC 4.2.1.51, 4.2.1.91
   Prephenate + H+ -> H2O + CO2 + Phenylpyruvate  (cytosol)
   Genes: bbay:A4V04_08065 or vbr:A6E01_16510 or gvh:HMPREF9231_0415

12. Prephenate Dehydrogenase, EC 1.3.1.12
   NAD + Prephenate -> NADH + CO2 + p-hydroxyphenylpyruvate  (cytosol)
   Genes: gvh:HMPREF9231_0416

13. Dahpsyn-Rxn.N, EC 2.5.1.54, 4.1.2.15
   H2O + Phosphoenolpyruvate + D-Erythrose4-phosphate -> Phosphate + DAHP  (cytosol)
   Genes: gvg:HMPREF0421_20347

14. 3-Dehydroquinate-Synthase-Rxn.D, EC 4.2.3.4
   DAHP -> 5-Dehydroquinate + Phosphate  (cytosol)
   Genes: gvg:HMPREF0421_21086

Subsystem: Phenylalanine, tyrosine and tryptophan biosynthesis